Reactions with no subsystem in Bacteroidales bacterium UBA4181 (part 2 of 2)
Subsystem of 1950545.0 (lanl/friendlyNets), a genome-scale metabolic model of Bacteroidales bacterium UBA4181. It holds 209 reactions and 147 genes.

- CTP + Pyruvate -> Phosphoenolpyruvate + H+ + CDP in the cytosol. CTP:pyruvate 2-O-phosphotransferase (EC 2.7.1.40), encoded by MDA3821695.1.
- Indolepyruvate + CoA + Oxidizedferredoxin <-> S-2-(Indol-3-yl)acetyl-CoA + CO2 + Reducedferredoxin in the cytosol. 3-(indol-3-yl)pyruvate:ferredoxin oxidoreductase (decarboxylating,CoA-indole-acetylating) (EC 1.2.7.8), encoded by MDA3822420.1.
- 1,2-Diisopentadecanoyl-sn-glycerol + ATP <-> 1,2-diisopentadecanoyl-sn-glycerol 3-phosphate + ADP in the cytosol. isopentadecanoyl-Diacylglycerol kinase (EC 2.7.1.107), encoded by MDA3823043.1.
- strcoa + 1-octadecanoyl-sn-glycerol 3-phosphate + H+ -> 1,2-dioctadecanoyl-sn-glycerol 3-phosphate + CoA in the cytosol. stearoyl-1-acylglycerol-3-phosphate O-acyltransferase (EC 2.3.1.51), encoded by MDA3823387.1.
- CTP + 1,2-dioctadecanoyl-sn-glycerol 3-phosphate -> PPi + H+ + CDP-1,2-dioctadecanoylglycerol in the cytosol. CDP-diacylglycerol synthetase (n-C18:0) (EC 2.7.7.41), no gene assigned.
- CDP-1,2-dioctadecanoylglycerol + L-Serine -> phosphatidylserine dioctadecanoyl + CMP + 2 H+ in the cytosol. Phosphatidylserine syntase (n-C18:0) (EC 2.7.8.8), encoded by MDA3822928.1.
- 2 H+ + phosphatidylserine dioctadecanoyl -> CO2 + phosphatidylethanolamine dioctadecanoyl in the cytosol. Phosphatidylserine decarboxylase (n-C18:0) (EC 4.1.1.65), no gene assigned.
- 1,2-dioctadecanoyl-sn-glycerol 3-phosphate + Phosphatidylglycerol dioctadecanoyl -> cardiolipin tetraoctadecanoyl + H2O in the cytosol. cardiolipin hydrolase (periplasm, n-C18:0), no gene assigned.
- Glycerol + cardiolipin tetraoctadecanoyl -> 2 Phosphatidylglycerol dioctadecanoyl in the cytosol. cardiolipin synthase (periplasmic, n-C18:0), no gene assigned.
- 2 Phosphatidylglycerol dioctadecanoyl -> Glycerol + Stearoylcardiolipin (B. subtilis) in the cytosol. stearoyl-cardiolipin synthase, no gene assigned.
- 1,2-Diacyl-sn-glycerol dioctadec-11-enoyl + ATP <-> 1,2-dioctadec-11-enoyl-sn-glycerol 3-phosphate + ADP in the cytosol. diacylglycerol kinase (n-C18:1) (EC 2.7.1.107), encoded by MDA3823043.1.
- 1,2-Diacyl-sn-glycerol dihexadecanoyl + ATP -> 1,2-dihexadecanoyl-sn-glycerol 3-phosphate + ADP in the cytosol. diacylglycerol kinase (n-C16:0) (EC 2.7.1.107), encoded by MDA3823043.1.
- Undecaprenyl-diphospho-N-acetylmuramoyl-(N-acetylglucosamine)-L-alanyl-D-glutamyl-L-lysyl-D-alanyl-D-alanine + ATP + NH3 -> Undecaprenyl-diphospho-N-acetylmuramoyl-(N-acetylglucosamine)-L-alanyl-D-glutaminyl-L-lysyl-D-alanyl-D-alanine + ADP + Phosphate + H+ in the cytosol. Undecaprenyl-diphospho-N-acetylmuramoyl-(N-acetylglucosamine)- (EC 6.3.1.2), encoded by MDA3823740.1.
- 11-methyl-3-hydroxy-dodecanoyl-ACP <-> 11-methyl-trans-dodec-2-enoyl-ACP + H2O in the cytosol. 11-methyl-3-hydroxy-dodecanoyl-ACP hydro-lyase (EC 4.2.1.0), encoded by MDA3822730.1 or MDA3821339.1.
- -> RNA transcription in the cytosol. RNA transcription, encoded by (MDA3822930.1 or MDA3821078.1 or MDA3823695.1) and (MDA3823067.1 or MDA3822393.1 or MDA3822385.1) and MDA3821172.1 and (MDA3822930.1 or MDA3821078.1 or MDA3823695.1) and MDA3823317.1 and MDA3822912.1.
- (R)-3-hydroxy-cis-dodec-5-enoyl-[acyl-carrier protein] <-> trans-3-cis-5-dodecenoyl-[acyl-carrier protein] + H2O in the cytosol. 3-hydroxyacyl-[acyl-carrier-protein] dehydratase (n-C12:1) (EC 4.2.1.61), encoded by MDA3822730.1 or MDA3821339.1.
- Palmitoyl-ACP + H+ + 1-hexadecanoyl-sn-glycerol 3-phosphate -> ACP + 1,2-dihexadecanoyl-sn-glycerol 3-phosphate in the cytosol. 1-hexadecanoyl-sn-glycerol 3-phosphate O-acyltransferase (n-C16:0) (EC 2.3.1.51), encoded by MDA3823387.1.
- Myristoyl-CoA + ACP -> CoA + Myristoyl-ACP in the cytosol. [Acyl-carrier-protein] acetyltransferase, no gene assigned.
- Myristoyl-ACP + 1-tetradecanoyl-sn-glycerol 3-phosphate + H+ -> ACP + 1,2-ditetradecanoyl-sn-glycerol 3-phosphate in the cytosol. 1-tetradecanoyl-sn-glycerol 3-phosphate O-acyltransferase (n-C14:0) (EC 2.3.1.51), encoded by MDA3823387.1.
- Lauroyl-CoA + ACP -> CoA + Dodecanoyl-ACP in the cytosol. [Acyl-carrier-protein] acetyltransferase, no gene assigned.
- Dodecanoyl-ACP + H+ + 1-dodecanoyl-sn-glycerol 3-phosphate -> 1,2-didodecanoyl-sn-glycerol 3-phosphate + ACP in the cytosol. 1-tetradecanoyl-sn-glycerol 3-phosphate O-acyltransferase (n-C12:0) (EC 2.3.1.51), encoded by MDA3823387.1.
- CDP-1,2-dianteisoheptadecanoylglycerol + L-Serine -> Dianteisoheptadecanoylphosphatidylserine + CMP + 2 H+ in the cytosol. anteisoheptadecanoyl-CDPdiacylglycerol-serine O-phosphatidyltransferase (EC 2.7.8.8), encoded by MDA3822928.1.
- Arabinan + 2 H2O -> 3 L-Arabinose in the cytosol. alpha-N-arabinofuranosidase (EC 3.2.1.55), encoded by MDA3821611.1.
- 1-tetradec-7-enoyl-sn-glycerol 3-phosphate + H2O -> tetradecenoate + 2 H+ + Glycerol-3-phosphate in the cytosol. Lysophospholipase L1 (2-acylglycerophosphotidate, n-C14:1) (periplasm) (EC 3.1.1.5), encoded by MDA3822438.1 or MDA3824025.1.
- 14-methyl-3-hydroxy-hexa-decanoyl-ACP <-> 14-methyl-trans-hexa-dec-2-enoyl-ACP + H2O in the cytosol. 14-methyl-3-hydroxy-hexa-decanoyl-ACP hydro-lyase (EC 4.2.1.0), encoded by MDA3822730.1 or MDA3821339.1.
- Aminoacetaldehyde + H2O + NAD -> NADH + Glycine + 2 H+ in the cytosol. aldehyde dehydrogenase (aminoacetaldehyde, NAD), encoded by MDA3824290.1.
- Ala-Leu + H2O -> L-Alanine + L-Leucine in the cytosol. aminopeptidase (EC 3.4.13.18), encoded by MDA3822198.1 or MDA3822198.1 or MDA3822746.1 or MDA3822632.1.
- 15-methyl-3-hydroxy-hexa-decanoyl-ACP <-> 15-methyl-trans-hexa-dec-2-enoyl-ACP + H2O in the cytosol. 15-methyl-3-hydroxy-hexa-decanoyl-ACP hydro-lyase (EC 4.2.1.0), encoded by MDA3822730.1 or MDA3821339.1.
- fa12 + ATP + CoA -> fa12coa + PPi + AMP in the cytosol. FACOAL170(anteiso) (EC 6.2.1.3), encoded by MDA3822228.1 or MDA3822925.1 or MDA3821412.1.
- 1-anteisoheptadecanoyl-sn-glycerol 3-phosphate + fa12coa -> CoA + H+ + 1,2-dianteisoheptadecanoyl-sn-glycerol 3-phosphate in the cytosol. anteisoheptadecanoyl-1-acylglycerol-3-phosphate O-acyltransferase (EC 2.3.1.51), encoded by MDA3823387.1.
- -> Protein biosynthesis in the cytosol. Protein biosynthesis, encoded by MDA3822630.1 or ((MDA3822519.1 or MDA3821758.1) and MDA3822894.1 and MDA3824032.1 and MDA3822237.1 and MDA3822743.1 and (MDA3821514.1 or MDA3823958.1) and MDA3822700.1 and MDA3824031.1 and (MDA3821861.1 or MDA3822462.1) and MDA3823306.1 and MDA3823906.1 and MDA3824033.1 and (MDA3821676.1 or MDA3824283.1) and MDA3821008.1 and MDA3824034.1 and (MDA3823301.1 or MDA3823300.1) and (MDA3822437.1 or MDA3821149.1) and MDA3824029.1 and MDA3822821.1 and MDA3822631.1 and MDA3822468.1 and MDA3822744.1 and (MDA3823969.1 or MDA3821538.1 or MDA3824187.1) and MDA3824128.1 and MDA3822077.1 and MDA3824186.1 and MDA3824030.1 and MDA3822238.1) or MDA3824008.1.
- ATP + Phosphate <-> ADP + PPi in the cytosol. polyphosphate kinase (EC 2.7.4.1), encoded by MDA3822864.1.
- CDP-1,2-didodecanoylglycerol + L-Serine -> phosphatidylserine didodecanoyl + CMP + 2 H+ in the cytosol. Phosphatidylserine syntase (n-C12:0) (EC 2.7.8.8), encoded by MDA3822928.1.
- Glyoxalate + H2O + NAD <-> Oxalate + NADH + 2 H+ in the cytosol. aldehyde dehydrogenase (glyoxylate, NAD), encoded by MDA3824290.1.
- Tetradecenoyl-ACP + H+ + 1-tetradec-7-enoyl-sn-glycerol 3-phosphate -> ACP + 1,2-ditetradec-7-enoyl-sn-glycerol 3-phosphate in the cytosol. 1-tetradec-7-enoyl-sn-glycerol 3-phosphate O-acyltransferase (n-C14:1) (EC 2.3.1.51), encoded by MDA3823387.1.
- N-Acetyl-D-glucosamine(anhydrous)N-Acetylmuramyl-tripeptide + H2O <-> L-alanine-D-glutamate-meso-2,6-diaminoheptanedioate + N-Acetyl-D-glucosamine(anhydrous)N-Acetylmuramic acid in the cytosol. N-Acetyl-D-glucosamine(anhydrous)N-Acetylmuramyl-tripeptide amidase, encoded by MDA3821584.1.
- 1,6-anhydrous-N-Acetylmuramyl-tripeptide + H2O <-> L-alanine-D-glutamate-meso-2,6-diaminoheptanedioate + 1,6-anhydrous-N-Acetylmuramate in the cytosol. anhydrous-N-Acetylmuramyl-tripeptide amidase, encoded by MDA3821584.1.
- 1,6-anhydrous-N-Acetylmuramate + H2O + ATP -> MurNAc 6-phosphate + ADP in the cytosol. 1,6-anhydrous-N-Acetylmuramate kinase, encoded by MDA3823008.1.
- 1,6-anhydrous-N-Acetylmuramyl-tetrapeptide + H2O <-> L-alanine-D-glutamate-meso-2,6-diaminoheptanedioate-D-alanine + 1,6-anhydrous-N-Acetylmuramate in the cytosol. anhydrous-N-Acetylmuramyl-tetrapeptide amidase, encoded by MDA3821584.1.
- N-Acetyl-D-glucosamine(anhydrous)N-Acetylmuramyl-tetrapeptide + H2O <-> L-alanine-D-glutamate-meso-2,6-diaminoheptanedioate-D-alanine + N-Acetyl-D-glucosamine(anhydrous)N-Acetylmuramic acid in the cytosol. N-Acetyl-D-glucosamine(anhydrous)N-Acetylmuramyl-tetrapeptide amidase, encoded by MDA3821584.1.
- 1,2-Diisohexadecanoyl-sn-glycerol + ATP -> 1,2-diisohexadecanoyl-sn-glycerol 3-phosphate + ADP in the cytosol. isohexadecanoyl-Diacylglycerol kinase (EC 2.7.1.107), encoded by MDA3823043.1.
- 2-Acyl-sn-glycero-3-phosphoglycerol tetradec-7-enoyl + H2O -> H+ + Glycerophosphoglycerol + tetradecenoate in the cytosol. Lysophospholipase L2 (2-acylglycerophosphoglycerol, n-C14:1) (EC 3.1.1.5), encoded by MDA3822438.1 or MDA3824025.1.
- 1,2-Diacyl-sn-glycerol dioctadecanoyl + ATP -> ADP + 1,2-dioctadecanoyl-sn-glycerol 3-phosphate in the cytosol. diacylglycerol kinase (n-C18:0) (EC 2.7.1.107), encoded by MDA3823043.1.
- D-Fructose + ATP -> ADP + H+ + D-fructose-6-phosphate in the cytosol. ATP:D-fructose 6-phosphotransferase (EC 2.7.1.1, 2.7.1.4), encoded by MDA3822540.1.
- D-mannose-6-phosphate <-> D-fructose-6-phosphate in the cytosol. D-mannose-6-phosphate aldose-ketose-isomerase (EC 5.3.1.8), encoded by MDA3824005.1.
- Octadecenoyl-ACP + H+ + 1-octadec-11-enoyl-sn-glycerol 3-phosphate -> ACP + 1,2-dioctadec-11-enoyl-sn-glycerol 3-phosphate in the cytosol. 1-octadec-7-enoyl-sn-glycerol 3-phosphate O-acyltransferase (n-C18:1) (EC 2.3.1.51), encoded by MDA3823387.1.
- 1,2-Diisoheptadecanoyl-sn-glycerol + ATP <-> ADP + 1,2-diisoheptadecanoyl-sn-glycerol 3-phosphate in the cytosol. isoheptadecanoyl-Diacylglycerol kinase (EC 2.7.1.107), encoded by MDA3823043.1.
- R-3-Hydroxyoctadecanoyl-acyl-carrierprotein- <-> trans-octadec-2-enoyl-[acyl-carrier protein] + H2O in the cytosol. 3-hydroxyacyl-[acyl-carrier-protein] dehydratase (n-C18:0) (EC 4.2.1.61), encoded by MDA3822730.1 or MDA3821339.1.
- 10-methyl-3-hydroxy-dodecanoyl-ACP <-> 10-methyl-trans-dodec-2-enoyl-ACP + H2O in the cytosol. 10-methyl-3-hydroxy-dodecanoyl-ACP hydro-lyase (EC 4.2.1.0), encoded by MDA3822730.1 or MDA3821339.1.
- hexadecanoyl-acp + Malonyl-acyl-carrierprotein- -> 3-Oxooctodecanoyl-ACP + CO2 + ACP in the cytosol. 3-Oxooctodecanoyl-ACP:malonyl-[acyl-carrier-protein] C-acyltransferase (decarboxylating) (EC 2.3.1.0), encoded by MDA3823424.1.
- L-Lactate + Menaquinone 8 -> Pyruvate + Menaquinol 8 in the cytosol. L-Lactate dehydrogenase (menaquinone) (EC 1.1.2.3), encoded by MDA3822719.1.
- Phosphate + Trehalose 6-phosphate <-> D-glucose-6-phosphate + beta-D-Glucose 1-phosphate in the cytosol. trehalose 6-phosphate:phosphate b-D-glucosyltransferase (EC 2.4.1.216), encoded by MDA3821785.1.
- 2-Acyl-sn-glycero-3-phosphoethanolamine tetradec-7-enoyl + H2O -> H+ + Glycerophosphoethanolamine + tetradecenoate in the cytosol. Lysophospholipase L2 (2-acylglycerophosphoethanolamine, n-C14:1) (EC 3.1.1.5), encoded by MDA3822438.1 or MDA3824025.1.
- fa1 + ATP + CoA -> PPi + AMP + fa1coa in the cytosol. FACOAL140(ISO) (EC 6.2.1.3), encoded by MDA3822228.1 or MDA3822925.1 or MDA3821412.1.
- fa1coa + 1-isotetradecanoyl-sn-glycerol 3-phosphate -> 1,2-diisotetradecanoyl-sn-glycerol 3-phosphate + CoA + H+ in the cytosol. isotetradecanoyl-1-acylglycerol-3-phosphate O-acyltransferase (EC 2.3.1.51), encoded by MDA3823387.1.
- 1,2-Diisotetradecanoyl-sn-glycerol + ATP <-> ADP + 1,2-diisotetradecanoyl-sn-glycerol 3-phosphate in the cytosol. isotetradecanoyl-Diacylglycerol kinase (EC 2.7.1.107), encoded by MDA3823043.1.
- CDP-1,2-diisopentadecanoylglycerol + L-Serine -> Diisopentadecanoylphosphatidylserine + CMP + 2 H+ in the cytosol. isopentadecanoyl-CDPdiacylglycerol-serine O-phosphatidyltransferase (EC 2.7.8.8), encoded by MDA3822928.1.
- Octadecanoyl-ACP + 2 H+ + 1-octadecanoyl-sn-glycerol 3-phosphate -> ACP + 1,2-dioctadecanoyl-sn-glycerol 3-phosphate in the cytosol. 1-octadecanoyl-sn-glycerol 3-phosphate O-acyltransferase (n-C18:0) (EC 2.3.1.51), encoded by MDA3823387.1.
- Hexadecenoyl-ACP + 1-hexadec-9-enoyl-sn-glycerol 3-phosphate + H+ -> 1,2-dihexadec-9-enoyl-sn-glycerol 3-phosphate + ACP in the cytosol. 1-hexadec-7-enoyl-sn-glycerol 3-phosphate O-acyltransferase (n-C16:1) (EC 2.3.1.51), encoded by MDA3823387.1.
- 3-Hydroxyoctodecanoyl-ACP <-> trans-Octodec-2-enoyl-ACP + H2O in the cytosol. trans-Octodec-2-enoyl-ACP hydro-lyase (EC 4.2.1.0), encoded by MDA3822730.1 or MDA3821339.1.
- CDP-1,2-diisoheptadecanoylglycerol + L-Serine -> Diisoheptadecanoylphosphatidylserine + CMP + 2 H+ in the cytosol. isoheptadecanoyl-CDPdiacylglycerol-serine O-phosphatidyltransferase (EC 2.7.8.8), encoded by MDA3822928.1.
- CDP-1,2-dioctadec-11-enoylglycerol + L-Serine -> phosphatidylserine dioctadec-11-enoyl + CMP + 2 H+ in the cytosol. Phosphatidylserine syntase (n-C18:1) (EC 2.7.8.8), encoded by MDA3822928.1.
- 4a-Hydroxytetrahydrobiopterin <-> H2O + Dihydrobiopterin in the cytosol. 4a-hydroxytetrahydrobiopterin hydro-lyase (EC 4.2.1.96), encoded by MDA3821755.1.
- fa11 + ATP + CoA -> PPi + AMP + fa11coa in the cytosol. FACOAL170(ISO) (EC 6.2.1.3), encoded by MDA3822228.1 or MDA3822925.1 or MDA3821412.1.
- fa11coa + 1-isoheptadecanoyl-sn-glycerol 3-phosphate -> 1,2-diisoheptadecanoyl-sn-glycerol 3-phosphate + CoA + H+ in the cytosol. isoheptadecanoyl-1-acylglycerol-3-phosphate O-acyltransferase (EC 2.3.1.51), encoded by MDA3823387.1.
- H2O + H+ + L-2-Lysophosphatidylethanolamine -> Glycerophosphoethanolamine + ocdca in the cytosol. Lysophospholipase L1 (2-acylglycerophosphoethanolamine, n-C18:0) (periplasm) (EC 3.1.1.5), encoded by MDA3822438.1 or MDA3824025.1.
- 4-methyl-3-hydroxy-hexanoyl-ACP <-> 4-methyl-trans-hex-2-enoyl-ACP + H2O in the cytosol. 4-methyl-3-hydroxy-hexanoyl-ACP hydro-lyase (EC 4.2.1.0), encoded by MDA3822730.1 or MDA3821339.1.
- fa3 + ATP + CoA -> PPi + AMP + fa3coa in the cytosol. FACOAL150(ISO) (EC 6.2.1.3), encoded by MDA3822228.1 or MDA3822925.1 or MDA3821412.1.
- fa3coa + 1-isopentadecanoyl-sn-glycerol 3-phosphate -> CoA + H+ + 1,2-diisopentadecanoyl-sn-glycerol 3-phosphate in the cytosol. isopentadecanoyl-1-acylglycerol-3-phosphate O-acyltransferase (EC 2.3.1.51), encoded by MDA3823387.1.
- NAD + Dihydrolipoamide <-> NADH + H+ + Lipoamide in the cytosol. Dihydrolipoamide:NAD+ oxidoreductase (EC 1.8.1.4), encoded by MDA3822126.1.
- 2-tetradec-7-enoyl-sn-glycerol 3-phosphate + H2O -> 2 H+ + Glycerol-3-phosphate + tetradecenoate in the cytosol. Lysophospholipase L2 (2-acylglycerophosphotidate, n-C14:1) (EC 3.1.1.5), encoded by MDA3822438.1 or MDA3824025.1.
- H+ + Myristoyl-CoA + 1-tetradecanoyl-sn-glycerol 3-phosphate -> CoA + 1,2-ditetradecanoyl-sn-glycerol 3-phosphate in the cytosol. myristoyl-1-acylglycerol-3-phosphate O-acyltransferase (EC 2.3.1.51), encoded by MDA3823387.1.
- 1,2-Diacyl-sn-glycerol didodecanoyl + ATP -> ADP + 1,2-didodecanoyl-sn-glycerol 3-phosphate in the cytosol. diacylglycerol kinase (n-C12:0) (EC 2.7.1.107), encoded by MDA3823043.1.
- Undecaprenyl-diphospho-N-acetylmuramoyl--N-acetylglucosamine-L-ala-D-glu-meso-2-6-diaminopimeloyl-D-ala-D-ala + ATP + NH3 -> Undecaprenyl-diphospho-N-acetylmuramoyl-(N-acetylglucosamine)-L-alanyl-D-glutaminyl-meso-2,6-diaminopimeloyl-D-alanyl-D-alanine + ADP + Phosphate + H+ in the cytosol. Undecaprenyl-diphospho-N-acetylmuramoyl-(N-acetylglucosamine)- (EC 6.3.1.2), encoded by MDA3823740.1.
- (R)-3-hydroxy-cis-myristol-7-eoyl-[acyl-carrier protein] <-> trans-3-cis-7-myristoleoyl-[acyl-carrier protein] + H2O in the cytosol. 3-hydroxyacyl-[acyl-carrier-protein] dehydratase (n-C14:1) (EC 4.2.1.61), encoded by MDA3822730.1 or MDA3821339.1.
- CDP-1,2-ditetradec-7-enoylglycerol + L-Serine -> phosphatidylserine ditetradec-7-enoyl + CMP + 2 H+ in the cytosol. Phosphatidylserine syntase (n-C14:1) (EC 2.7.8.8), encoded by MDA3822928.1.
- Protein dithiol + NADP <-> Protein disulfide + NADPH + H+ in the cytosol. protein-dithiol:NADP+ oxidoreductase (EC 1.8.1.8), encoded by MDA3821646.1.
- H2O + NAD + AIR <-> 4-Amino-5-phosphomethyl-2-methylpyrimidine + NADH + 2 Formate + 4 H+ in the cytosol. 4-amino-2-methyl-5-phosphomethylpyrimidine synthetase, encoded by MDA3823992.1.
- ATP + PPi + H+ <-> ADP + Triphosphate in the cytosol. polyphosphate kinase (EC 2.7.4.1), encoded by MDA3822864.1.
- AMP + Triphosphate <-> ADP + PPi in the cytosol. adenylate kinase (Inorganic triphosphate), encoded by MDA3822785.1.
- Reduced-Flavoproteins + 2 Cbi(II) + 2 ATP <-> Oxidized-Flavoproteins + 3 H+ + 2 Triphosphate + 2 Adenosyl cobinamide in the cytosol. rxn42230_c0 (EC 2.5.1.17), encoded by MDA3821715.1.
- CDP-1,2-dihexadecanoylglycerol + L-Serine -> phosphatidylserine dihexadecanoyl + CMP + 2 H+ in the cytosol. Phosphatidylserine syntase (n-C16:0) (EC 2.7.8.8), encoded by MDA3822928.1.
- Palmitoyl-CoA + 1-hexadecanoyl-sn-glycerol 3-phosphate -> CoA + 1,2-dihexadecanoyl-sn-glycerol 3-phosphate in the cytosol. palmitoyl-1-acylglycerol-3-phosphate O-acyltransferase (EC 2.3.1.51), encoded by MDA3823387.1.
- H2O + TTP -> PPi + 2 H+ + dTMP in the cytosol. Nucleoside triphosphate pyrophosphorylase (dttp) (EC 3.6.1.-), encoded by MDA3821588.1.
- 1,2-Diacyl-sn-glycerol ditetradecanoyl + ATP -> ADP + 1,2-ditetradecanoyl-sn-glycerol 3-phosphate in the cytosol. diacylglycerol kinase (n-C14:0) (EC 2.7.1.107), encoded by MDA3823043.1.
- 2-Oxobutyrate + 2-Hydroxyethyl-ThPP <-> TPP + 2-Aceto-2-hydroxybutanoate in the cytosol. (S)-2-Aceto-2-hydroxybutanoate pyruvate-lyase (carboxylating) (EC 2.2.1.6), encoded by MDA3824012.1 and (MDA3821356.1 or MDA3821849.1 or MDA3824011.1).
- NAD + 4-(Phosphonooxy)-threonine -> 3-Amino-2-oxopropyl phosphate + NADH + CO2 in the cytosol. 4-(phosphonooxy)threonine:NAD oxidoreductase (EC 1.1.1.262), encoded by MDA3822424.1.
- 1,2-Diacyl-sn-glycerol dihexadec-9-enoyl + ATP -> ADP + 1,2-dihexadec-9-enoyl-sn-glycerol 3-phosphate in the cytosol. diacylglycerol kinase (n-C16:1) (EC 2.7.1.107), encoded by MDA3823043.1.
- 5-Hydroxyisourate + H2O -> CO2 + H+ + (R)-Allantoin in the cytosol. rxn04132, no gene assigned.
- H2O + 5-Hydroxyisourate -> Allantoin + CO2 + H+ in the cytosol. rxn04133, no gene assigned.
- NH3 + Glyoxalate -> H2O + Iminoglycine in the cytosol. RXN-13329, no gene assigned.
- all-trans-Heptaprenyl diphosphate + Isopentenyldiphosphate -> PPi + H+ + Farnesylfarnesylgeraniol in the cytosol. rxn12008 (EC 2.5.1.-), no gene assigned.
- ATP + heptosyl-heptosyl-kdo2-lipidA -> phospho-heptosyl-heptosyl-kdo2-lipidA + ADP + 4 H+ in the cytosol. LPS heptose kinase I (LPS core synthesis), no gene assigned.
- ADP-L-glycero-D-manno-heptose + phospho-heptosyl-heptosyl-kdo2-lipidA -> ADP + heptosyl-phospho-heptosyl-heptosyl-kdo2-lipidA in the cytosol. heptosyltransferase III (LPS core synthesis), no gene assigned.
- heptosyl-phospho-heptosyl-heptosyl-kdo2-lipidA + ATP -> phospho-heptosyl-phospho-heptosyl-heptosyl-kdo2-lipidA + ADP + H+ in the cytosol. LPS heptose kinase II (LPS core synthesis), no gene assigned.
- CMP-KDO + phospho-heptosyl-phospho-heptosyl-heptosyl-kdo2-lipidA -> CMP + H+ + kdo-phospho-heptosyl-phospho-heptosyl-heptosyl-kdo2-lipidA in the cytosol. 3-deoxy-D-manno-octulosonic acid transferase III (LPS core biosynthesis), no gene assigned.
- dTDP-rhamnose + kdo-phospho-heptosyl-phospho-heptosyl-heptosyl-kdo2-lipidA + 4 H+ -> inner core oligosaccharide lipid A + dTDP in the cytosol. rhamnosyltransferase I (LPS core biosynthesis), no gene assigned.
- UDP-glucose + inner core oligosaccharide lipid A -> UDP + 4 H+ + glucosyl-inner core oligosaccharide lipid A in the cytosol. glucosyltransferase I (LPS core synthesis), no gene assigned.
- glucosyl-inner core oligosaccharide lipid A + UDP-glucose -> galactosyl-glucosyl-inner core oligosaccharide lipid A + UDP in the cytosol. galactosyltransferase I (LPS core synthesis), no gene assigned.
- UDP-glucose + galactosyl-glucosyl-inner core oligosaccharide lipid A -> UDP + glucosyl-galactosyl-glucosyl-inner core oligosaccharide lipid A in the cytosol. glucosyltransferase II (LPS core synthesis), no gene assigned.
- glucosyl-galactosyl-glucosyl-inner core oligosaccharide lipid A + UDP-glucose -> UDP + glucosyl-glucosyl-galactosyl-glucosyl-inner core oligosaccharide lipid A in the cytosol. glucosyltransferase III (LPS core synthesis), no gene assigned.
- glucosyl-glucosyl-galactosyl-glucosyl-inner core oligosaccharide lipid A + ADP-L-glycero-D-manno-heptose -> ADP + core oligosaccharide lipid A in the cytosol. heptosyltransferase IV (LPS core synthesis), no gene assigned.
- Dethiobiotin + H2O + ATP + 2 NAD + H2S -> 2 NADH + PPi + AMP + 3 H+ + BIOT in the cytosol. Biotin synthase, no gene assigned.
- H2O + Adenosine 3-5-bisphosphate -> Phosphate + AMP in the cytosol. Adenosine 3',5'-bisphosphate 3'-phosphohydrolase (EC 3.1.3.7), no gene assigned.
- 5-Amino-6--5-phosphoribitylaminouracil + 4--1-D-Ribitylamino-5-aminouracil -> Phosphate + 2 6-7-Dimethyl-8--1-D-ribityllumazine in the cytosol. riboflavin synthase alpha chain, no gene assigned.
- Phosphate + Deoxyuridine -> Uracil + Ribose 1-phosphate in the cytosol. uridine phosphorylase, no gene assigned.
- H2CO3 + Holo-[carboxylase] + ATP -> Carboxybiotin-carboxyl-carrier protein + ADP + Phosphate + H+ in the cytosol. biotin-carboxyl-carrier-protein:carbon-dioxide ligase (ADP-forming) (EC 6.3.4.14), encoded by MDA3823439.1.
- Acetyl-CoA + Carboxybiotin-carboxyl-carrier protein -> Malonyl-CoA + Holo-[carboxylase] in the cytosol. Acetyl-CoA:carbon-dioxide ligase (ADP-forming) (EC 6.4.1.2), encoded by (MDA3823438.1 or MDA3823136.1) and (MDA3823438.1 or MDA3823136.1).
- 2-Demethylmenaquinone 8 + NADH + H+ -> NAD + 2-Demethylmenaquinol 8 in the cytosol. quinone reductase (EC 1.6.5.2, 1.6.5.3), encoded by MDA3823234.1.
- Fumarate + 2-Demethylmenaquinol 8 -> Succinate + 2-Demethylmenaquinone 8 in the cytosol. fumarate reductase (EC 1.3.99.1), no gene assigned.